Lactobacillus plantarum strain RI-048 (Tjmoutinho/Lactobacillus): genome-scale metabolic model of Lactiplantibacillus plantarum
File 1590.358.xml in the GitHub repository Tjmoutinho/Lactobacillus.

The model has 1098 reactions, 1147 metabolites and 643 genes. Metabolites by compartment: cytosol 1051, extracellular 96.
The model file names no subsystems; reactions are grouped by the subsystem or pathway that their identifiers have in BiGG, VMH, KEGG or MetaCyc, so a group may be only a fragment of its pathway.

Subsystems (reactions, genes):
- Reactions with no subsystem: 281, 249
- Transport: 105, 107
- Exchange and demand reactions: 97, 0
- Purine metabolism: 49, 40
- Pyrimidine metabolism: 42, 39
- Glycolysis / Gluconeogenesis: 22, 41
- Arginine and proline metabolism: 20, 15
- Glycine, serine and threonine metabolism: 20, 28
- Cysteine and methionine metabolism: 18, 18
- Fatty acid biosynthesis: 18, 5
- Phenylalanine, tyrosine and tryptophan biosynthesis: 16, 16
- Porphyrin and chlorophyll metabolism: 16, 3
- Alanine, aspartate and glutamate metabolism: 15, 22
- Histidine metabolism: 15, 16
- Galactose metabolism: 14, 20
- Amino sugar and nucleotide sugar metabolism: 14, 15
- Pentose phosphate pathway: 12, 16
- Pantothenate and CoA biosynthesis: 11, 8
- One carbon pool by folate: 11, 7
- Folate biosynthesis: 10, 8
- Nicotinate and nicotinamide metabolism: 10, 14
- Glycerophospholipid metabolism: 10, 11
- Pentose and glucuronate interconversions: 9, 11
- Terpenoid backbone biosynthesis: 9, 11
- Pyruvate metabolism: 9, 16
- Ubiquinone and other terpenoid-quinone biosynthesis: 9, 10
- Propanoate metabolism: 8, 14
- Riboflavin metabolism: 8, 6
- Thiamine metabolism: 8, 7
- Peptidoglycan biosynthesis: 7, 5
- Starch and sucrose metabolism: 7, 13
- Lysine biosynthesis: 7, 4
- Vitamin B6 metabolism: 7, 4
- Fructose and mannose metabolism: 7, 8
- Glyoxylate and dicarboxylate metabolism: 7, 6
- Naphthalene degradation: 7, 6
- Primary bile acid biosynthesis: 6, 4
- Anthocyanin biosynthesis: 6, 1
- Glutathione metabolism: 5, 6
- Sphingolipid metabolism: 4, 3
- beta-Alanine metabolism: 4, 4
- Atrazine degradation: 4, 3
- Steroid biosynthesis: 4, 1
- Retinol metabolism: 4, 6
- Carbon fixation in photosynthetic organisms: 4, 4
- Tryptophan metabolism: 4, 4
- Glycerolipid metabolism: 4, 10
- Methane metabolism: 3, 5
- Phenylalanine metabolism: 3, 4
- Citrate cycle (TCA cycle): 3, 3
- Phosphonate and phosphinate metabolism: 3, 3
- Geraniol degradation: 3, 1
- Lysine degradation: 3, 2
- Aminobenzoate degradation: 3, 2
- Valine, leucine and isoleucine degradation: 3, 1
- superpathway of chorismate metabolism: 3, 2
- Streptomycin biosynthesis: 3, 4
- Drug metabolism - cytochrome P450: 3, 5
- D-Glutamine and D-glutamate metabolism: 3, 3
- Limonene and pinene degradation: 2, 1
- Taurine and hypotaurine metabolism: 2, 4
- Inositol phosphate metabolism: 2, 1
- Arachidonic acid metabolism: 2, 1
- Ether lipid metabolism: 2, 1
- Polycyclic aromatic hydrocarbon degradation: 2, 1
- Chloroalkane and chloroalkene degradation: 2, 5
- Fatty Acid Degradation: 2, 5
- D-Alanine metabolism: 2, 2
- Carotenoid biosynthesis: 2, 2
- Glycosphingolipid biosynthesis - ganglio series: 2, 2
- Benzoate degradation: 2, 1
- Zeatin biosynthesis: 2, 1
- Drug metabolism - other enzymes: 2, 2
- Tyrosine metabolism: 2, 8
- Biosynthesis of siderophore group nonribosomal peptides: 1, 1
- S-adenosyl-L-methionine cycle I: 1, 1
- superpathway of purines degradation in plants: 1, 1
- homospermidine biosynthesis: 1, 1
- (aminomethyl)phosphonate degradation: 1, 1
- Tropane, piperidine and pyridine alkaloid biosynthesis: 1, 1
- 2-deoxy-D-glucose 6-phosphate degradation: 1, 1
- pyruvate fermentation to opines: 1, 1
- L-proline biosynthesis II (from arginine): 1, 3
- poly(ribitol phosphate) wall teichoic acid biosynthesis I (B. subtilis): 1, 1
- fructan biosynthesis: 1, 3
- glycerol degradation I: 1, 5
- citrate lyase activation: 1, 1
- Clavulanic acid biosynthesis: 1, 2
- Synthesis and degradation of ketone bodies: 1, 1
- Lipoic acid metabolism: 1, 2
- succinoglycan biosynthesis: 1, 2
- Flavone and flavonol biosynthesis: 1, 2
- Butanoate metabolism: 1, 1
- rubber biosynthesis: 1, 1
- Nitrogen metabolism: 1, 1
- sophoraflavanone G biosynthesis: 1, 1
- glycerol degradation V: 1, 4
- heterolactic fermentation: 1, 2
- ATP biosynthesis: 1, 4
- Caprolactam degradation: 1, 1
- Lipopolysaccharide biosynthesis: 1, 1
- superpathway of methylglyoxal degradation: 1, 2
- aerobic respiration I (cytochrome c): 1, 1
- dibenzothiophene desulfurization: 1, 4
- lactose degradation II: 1, 1
- Cyanoamino acid metabolism: 1, 1
- ophiobolin F biosynthesis: 1, 3
- Metabolism of xenobiotics by cytochrome P450: 1, 5
- Ascorbate and aldarate metabolism: 1, 1
- L-methionine salvage from L-homocysteine: 1, 1
- L-lysine biosynthesis V: 1, 1
- Sesquiterpenoid and triterpenoid biosynthesis: 1, 1
- superpathway of cytosolic glycolysis (plants), pyruvate dehydrogenase and TCA cycle: 1, 2
- Styrene degradation: 1, 1
- C5-Branched dibasic acid metabolism: 1, 1
- sedoheptulose bisphosphate bypass: 1, 3
- pentose phosphate pathway (oxidative branch) I: 1, 1
- superpathway of pentose and pentitol degradation: 1, 1
- superpathway of ergosterol biosynthesis I: 1, 0
- L-leucine degradation I: 1, 0
- L-isoleucine degradation I: 1, 0
- enterobacterial common antigen biosynthesis: 1, 0

Biomass reaction GramPositiveBiomass auto biomass: 41.2914 ATP + 0.00793966 NAD + 0.00793966 NADP + 0.00793966 CoA + 0.00793966 FAD + 0.00793966 Pyridoxal phosphate + 0.00793966 S-Adenosyl-L-methionine + 0.261005 L-Glutamate + 0.00793966 Heme + 0.00793966 Mn2+ + 0.409331 Glycine + 0.00793966 Zn2+ + 0.267561 L-Alanine + 0.0424026 GTP + 0.323695 L-Lysine + 0.148326 L-Aspartate + 0.00793966 GSH + 0.00793966 Sulfate + 0.193398 L-Arginine + 0.0261242 CTP + 0.261005 L-Glutamine + 0.216753 L-Serine + 0.00793966 TPP + 0.00793966 Cu2+ + 0.113498 L-Methionine + 0.0282247 UTP + 0.00793966 Ca2+ + 0.0544956 L-Tryptophan + 0.176189 L-Phenylalanine + 41.257 H+ + 0.11104 L-Tyrosine + 0.056954 L-Cysteine + 0.00793966 Tetrahydrofolate + 0.00793966 Cl- + 0.34746 L-Leucine + 0.014921 dATP + 0.00793966 Putrescine + 0.0819482 L-Histidine + 0.161028 L-Proline + 0.148326 L-Asparagine + 0.00793966 Co2+ + 0.307716 L-Valine + 0.186842 L-Threonine + 0.00793966 Calomide + 0.00793966 10-Formyltetrahydrofolate + 0.00793966 K+ + 0.00793966 Riboflavin + 0.011954 dGTP + 0.00793966 Mg + 0.00793966 Spermidine + 0.270429 L-Isoleucine + 0.00793966 5-Methyltetrahydrofolate + 0.011954 dCTP + 0.014921 TTP + 0.00793966 Siroheme + 0.00180606 Bactoprenyl diphosphate + 0.00793966 Fe2+ + 0.00793966 fe3 + 0.00180606 tcam + 0.00793966 ACP + 0.00793966 2-Demethylmenaquinone 8 + 0.00793966 Menaquinone 8 + 0.00858713 phosphatidylethanolamine dioctadecanoyl + 0.00858713 Phosphatidylglycerol dioctadecanoyl + 0.00793966 Ubiquinone-8 + 0.00180606 Peptidoglycan polymer (n subunits) + 0.00180606 glycerol teichoic acid (n=45), linked, unsubstituted + 0.00180606 glycerol teichoic acid (n=45), linked, D-ala substituted + 0.00180606 glycerol teichoic acid (n=45), linked, glucose substituted + 0.00858713 Diisoheptadecanoylphosphatidylethanolamine + 0.00858713 Dianteisoheptadecanoylphosphatidylethanolamine + 0.00858713 Diisoheptadecanoylphosphatidylglycerol + 0.00858713 Dianteisoheptadecanoylphosphatidylglycerol + 0.00180606 Stearoyllipoteichoic acid (n=24), linked, unsubstituted + 0.00180606 Isoheptadecanoyllipoteichoic acid (n=24), linked, unsubstituted + 0.00180606 Anteisoheptadecanoyllipoteichoic acid (n=24), linked, unsubstituted + 0.00180606 Stearoyllipoteichoic acid (n=24), linked, glucose substituted + 0.00180606 Isoheptadecanoyllipoteichoic acid (n=24), linked, glucose substituted + 0.00180606 Anteisoheptadecanoyllipoteichoic acid (n=24), linked, glucose substituted + 0.00180606 Stearoyllipoteichoic acid (n=24), linked, N-acetyl-D-glucosamine + 0.00180606 Isoheptadecanoyllipoteichoic acid (n=24), linked, N-acetyl-D-glucosamine + 0.00180606 Anteisoheptadecanoyllipoteichoic acid (n=24), linked, N-acetyl-D-glucosamine + 0.00180606 Stearoyllipoteichoic acid (n=24), linked, D-alanine substituted + 0.00180606 Isoheptadecanoyllipoteichoic acid (n=24), linked, D-alanine substituted + 0.00180606 Anteisoheptadecanoyllipoteichoic acid (n=24), linked, D-alanine substituted + 0.00858713 Stearoylcardiolipin (B. subtilis) + 0.00858713 Isoheptadecanoylcardiolipin (B. subtilis) + 0.00858713 Anteisoheptadecanoylcardiolipin (B. subtilis) + Protein biosynthesis + DNA replication + RNA transcription => 45.354 H2O + 41.257 ADP + 41.2491 Phosphate + 0.184896 PPi + 0.00793966 Dimethylbenzimidazole + 0.00793966 Cobinamide + Biomass + 0.00793966 apo-ACP + 0.00722423 Peptidoglycan polymer (n-1 subunits)